Porphyrin and chlorophyll metabolism in an organism or community that the file does not name
Subsystem of 2015_04_30_model (marichards/methanococcus), a genome-scale metabolic model of an organism or community that the file does not name. It holds 36 reactions and 29 genes.
The model file names no subsystems; reactions are grouped by the subsystem or pathway that their identifiers have in BiGG, VMH, KEGG or MetaCyc, so a group may be only a fragment of its pathway.

reaction | equation | compartment | EC | gene rule | PMID
precorrin-6Y:NADP+ oxidoreductase | NADP + Precorrin_6B <-> H + Precorrin_6A + NADPH | cytosol | 1.3.1.54 | mmp0599 | -
S-Adenosyl-L-methionine:uroporphyrin-III C-methyltransferase | 2 H + Siroheme <-> Sirohydrochlorin + Fe2 | cytosol | 4.99.1.4 | mmp0089 | -
sirohydrochlorin cobalt-lyase | Sirohydrochlorin + Co2 + H2 <-> Cobalt-precorrin_2 | cytosol | 4.99.1.3 | mmp0164 | -
S-Adenosyl-L-methionine:uroporphyrin-III C-methyltransferase | NAD + Precorrin_2 <-> H + NADH + Sirohydrochlorin | cytosol | 1.3.1.76, 2.1.1.107 | mmp0966 or mmp0089 | -
Nicotinate-nucleotide:dimethylbenzimidazole | Dimethylbenzimidazole + Nicotinate_ribonucleotide <-> H + Niacin + alpha-Ribazole_5'-phosphate | cytosol | 2.4.2.21 | mmp0338 | -
alpha-ribazole 5-phosphate phosphatase | H2O + alpha-Ribazole_5'-phosphate -> H + Phosphate + alpha-Ribazole | cytosol | 3.1.3.73 | - | -
Adenosylcobalamin 5'-phosphate synthase | Adenosylcobinamide-GDP + alpha-Ribazole -> GMP + Calomide | cytosol | 2.7.8.26 | mmp0938 | -
5-Aminolevulinate hydro-lyase(adding 5-aminolevulinate and | 2 5-Aminolevulinate -> H + 2 H2O + Porphobilinogen | cytosol | 4.2.1.24 | mmp1258 | -
Porphobilinogen ammonia-lyase (polymerizing) | H2O + 4 Porphobilinogen -> 4 NH3 + Hydroxymethylbilane | cytosol | 2.5.1.61, 4.3.1.8 | mmp0872 | -
Hydroxymethylbilane hydro-lyase(cyclizing) | Hydroxymethylbilane <-> H2O + UroporphyrinogenIII | cytosol | 4.2.1.75 | mmp0394 | -
S-Adenosyl-L-methionine:uroporphyrin-III C-methyltransferase | 2 S-Adenosyl-L-methionine + UroporphyrinogenIII <-> 2 H + 2 S-Adenosyl-homocysteine + Precorrin_2 | cytosol | 2.1.1.107 | mmp0966 | -
S-Adenosyl-L-methionine:precorrin-4 C20-methyltransferase | H + Precorrin_2 + S-Adenosyl-L-methionine <-> S-Adenosyl-homocysteine + Precorrin_3A | cytosol | 2.1.1.130 | mmp0319 | -
rxn07589 | S-Adenosyl-L-methionine + Cobalt-precorrin_7 <-> CO2 + S-Adenosyl-homocysteine + Cobalt-precorrin_8 | cytosol | 2.1.1.196 | mmp1221 | -
precorrin-8X methylmutase | Cobalt-precorrin_8 <-> Cobyrinate | cytosol | 5.4.1.2 | mmp0330 | -
rxn06979 | 2 H2O + 2 ATP + 2 L-Glutamine + Cobyrinate <-> 2 H + 2 Phosphate + 2 ADP + 2 L-Glutamate + CobIIyrinate_diamide | cytosol | 6.3.1.- | mmp1478 or mmp1477 or mmp0028 | -
cob(II)yrinic acid-a,c-diamide:FMN oxidoreductase | 2 CobIIyrinate_diamide + FMNH2 -> 2 H + FMN + 2 CobIyrinate_diamide | cytosol | 1.16.8.1 | mmp0115 | -
L-Glutamate:tRNA(Glu) ligase (AMP-forming) | H + ATP + L-Glutamate + tRNA-Glu -> PPi + AMP + L-Glutamyl-tRNA-Glu | cytosol | 6.1.1.17, 6.1.1.24 | mmp1011 | -
L-glutamate-semialdehyde: NADP+ | H + NADPH + L-Glutamyl-tRNA-Glu <-> NADP + L-Glutamate1-semialdehyde + tRNA-Glu | cytosol | 1.2.1.70 | mmp0088 | -
(S)-4-Amino-5-oxopentanoate 4,5-aminomutase | 5-Aminolevulinate <-> L-Glutamate1-semialdehyde | cytosol | 5.4.3.8 | mmp0224 | -
rxn07587 | Cobalt-precorrin_5B + S-Adenosyl-L-methionine <-> H + S-Adenosyl-homocysteine + Cobalt-precorrin_6 | cytosol | 2.1.1.195 | mmp1203 | -
precorrin-6A reductase | H + NADPH + Cobalt-precorrin_6 <-> NADP + Cobalt-precorrin_6B | cytosol | 1.3.1.54 | mmp0599 | -
rxn07588 | S-Adenosyl-L-methionine + Cobalt-precorrin_6B <-> H + S-Adenosyl-homocysteine + Cobalt-precorrin_7 | cytosol | 2.1.1.-, 2.1.1.132 | mmp1227 | -
S-Adenosyl-L-methionine:1-precorrin-6Y C5,15-methyltransferase | Precorrin_6B + 2 S-Adenosyl-L-methionine <-> 2 H + CO2 + 2 S-Adenosyl-homocysteine + Precorrin_8 | cytosol | 2.1.1.132 | mmp1227 or mmp1221 | -
Precorrin 8X 11,12-methylmutase | H + Precorrin_8 <-> Hydrogenobyrinate | cytosol | 5.4.1.2 | mmp0330 | -
S-adenosyl-L-methionine:precorrin-4 C11 methyltransferase | S-Adenosyl-L-methionine + Precorrin_4 <-> H + S-Adenosyl-homocysteine + Precorrin_5 | cytosol | 2.1.1.133 | mmp1662 | -
cobalt-precorrin-4 methyltransferase | S-Adenosyl-L-methionine + Cobalt-precorrin_4 <-> Cobalt-precorrin_5 + S-Adenosyl-homocysteine | cytosol | 2.1.1.133 | mmp1662 | -
rxn07586 | H2O + Cobalt-precorrin_5 <-> H + Cobalt-precorrin_5B + Acetaldehyde | cytosol | 3.7.1.12 | mmp1591 | -
S-Adenosyl-L-methionine:precorrin-3B C17-methyltransferase | S-Adenosyl-L-methionine + Precorrin_3B <-> 2 H + S-Adenosyl-homocysteine + Precorrin_4 | cytosol | 2.1.1.131 | mmp0953 | -
precorrin-3B C17-methyltransferase | S-Adenosyl-L-methionine + Cobalt-precorrin_3 <-> H + S-Adenosyl-homocysteine + Cobalt-precorrin_4 | cytosol | 2.1.1.131 | mmp0953 | -
Uroporphyrinogen-III carboxy-lyase | 4 H + UroporphyrinogenIII -> 4 CO2 + CoproporphyrinogenIII | cytosol | 4.1.1.37 | mmp0830 and mmp1150 | -
L-threonine-O-3-phosphate carboxy-lyase | H + L-Threonine_phosphate -> CO2 + R-1-Aminopropan-2-yl_phosphate | cytosol | 4.1.1.81 | mmp0231 | -
ATP:cobinamide Cobeta-adenosyltransferase | ATP + H2 + Cobinamide -> 2 H + Triphosphate + Adenosyl_cobinamide | cytosol | 2.5.1.17 | - | -
Adenosyl cobinamide kinase | ATP + Adenosyl_cobinamide -> H + ADP + Adenosyl_cobinamide_phosphate | cytosol | 2.7.1.156 | - | -
Adenosyl cobinamide phosphate guanyltransferase | H + GTP + Adenosyl_cobinamide_phosphate -> PPi + Adenosylcobinamide-GDP | cytosol | 2.7.7.62 | - | -
adenosylcobyric acid:(R)-1-aminopropan-2-ol ligase (ADP-forming) | H + Phosphate + ADP + Adenosyl_cobinamide -> ATP + Adenosylcobyric_acid + 1-Aminopropan-2-ol | cytosol | 6.3.1.10 | mmp0951 | -
adenosylcobyric acid synthase (glutamine-hydrolysing) | 4 H2O + 4 ATP + 4 L-Glutamine + Adenosyl_cobyrinate_diamide -> 4 H + 4 Phosphate + 4 ADP + 4 L-Glutamate + Adenosylcobyric_acid | cytosol | 6.3.5.10 | mmp1215 | -

Genes: mmp0599, mmp1591, mmp0089, mmp0319, mmp1221, mmp0338, mmp0330, mmp0164, mmp1203, mmp1258, mmp1227, mmp1662, mmp0966, mmp0224, mmp0231, mmp1478, mmp1477, mmp0028, mmp0872, mmp0088, mmp1011, mmp0953, mmp0394, mmp0830, mmp1150, mmp0951, mmp0115, mmp1215, mmp0938